29385.324 (emmamglass/PATHGENN): Nicotinate and nicotinamide metabolism
Organism: Staphylococcus saprophyticus
16 reactions and 22 genes.
The model file names no subsystems; reactions are grouped by the subsystem or pathway that their identifiers have in BiGG, VMH, KEGG or MetaCyc, so a group may be only a fragment of its pathway.
Identifiers like ssp:SSP1778 are KEGG genes, often of other species, which seem to stand in for this genome's matching genes.

1. Rxnbwi-19.X (rxn38696_c), EC 2.7.1.23
   ATP + NAD <-> NADP + ADP + H+  (cytosol)
   Genes: ssp:SSP1778

2. Maleamate Amidohydrolase (rxn02523_c), EC 3.5.1.107
   Maleate + NH3 <-> Maleamate + H2O  (cytosol)
   Genes: bpx:BUPH_00081

3. NAD diphosphatase (rxn38181_c), EC 3.6.1.22, 3.6.1.9
   H2O + NAD -> AMP + 2 H+ + Nicotinamide ribonucleotide  (cytosol)
   Genes: cug:C1N91_03625

4. Nicotinamide ribonucleotide phosphohydrolase (rxn30860_c), EC 3.1.3.5
   Nicotinamide ribonucleotide + H2O <-> Phosphate + N-Ribosylnicotinamide  (cytosol)
   Genes: sdp:NCTC12225_02140 or pta:HPL003_15230 or hyz:AXW84_04670 or ppol:X809_07520 or bpus:UP12_04735 or bana:BARAN1_0251

5. N-ribosylnicotinamide ribohydrolase (rxn15165_c), EC 3.2.2.-, 3.2.2.1
   N-Ribosylnicotinamide + H2O -> Nicotinamide + beta-D-Ribofuranose + H+  (cytosol)
   Genes: ssp:SSP0210 or sje:AAV35_000745 or ppe:PEPE_0161

6. Nicotinamidase (rxn38280_c), EC 3.5.1.19, 3.5.1.4
   H2O + Nicotinamide <-> Niacin + NH3  (cytosol)
   Genes: tep:TepRe1_1603

7. Nicotinate Phosphoribosyltransferase (rxn31946_c), EC 2.4.2.11
   PPi + Nicotinate ribonucleotide <-> PRPP + Niacin  (cytosol)
   Genes: ssp:SSP0878 or aaxa:NCTC10138_01451

8. Nicotinate D-ribonucleoside:orthophosphate ribosyltransferase (rxn01647_c), EC 2.4.2.1
   Nicotinate D-ribonucleoside + Phosphate <-> H+ + Niacin + Ribose 1-phosphate  (cytosol)
   Genes: ssp:SSP0746

9. N-Ribosylnicotinamide:orthophosphate ribosyltransferase (rxn01646_c), EC 2.4.2.1
   Phosphate + N-Ribosylnicotinamide <-> H+ + Nicotinamide + Ribose 1-phosphate  (cytosol)
   Genes: ssp:SSP0746

10. ATP:N-ribosylnicotinamide 5'-phosphotransferase (rxn01671_c), EC 2.7.1.22
   ATP + N-Ribosylnicotinamide <-> ADP + H+ + Nicotinamide ribonucleotide  (cytosol)
   Genes: smf:Smon_0517

11. Atp:Nicotinamide-Nucleotide Adenylyltransferase, Nucleus (rxn35311_c), EC 2.7.7.1, 2.7.7.18
   ATP + Nicotinamide ribonucleotide <-> NAD + PPi  (cytosol)
   Genes: smf:Smon_0517 or ssp:SSP1164 or clt:CM240_1495 or mul:MUL_3692

12. Nicotinamide-D-ribonucleotide amidohydrolase (rxn01669_c), EC 3.5.1.42
   H2O + Nicotinamide ribonucleotide <-> NH3 + Nicotinate ribonucleotide  (cytosol)
   Genes: seqo:SE1039_11040

13. Nicotinate D-ribonucleotide phosphohydrolase (rxn02400_c), EC 3.1.3.5
   Nicotinate ribonucleotide + H2O -> Nicotinate D-ribonucleoside + Phosphate  (cytosol)
   Genes: sdp:NCTC12225_02140 or pta:HPL003_15230 or hyz:AXW84_04670 or ppol:X809_07520 or bpus:UP12_04735 or bana:BARAN1_0251

14. Atp:Nicotinamide-Nucleotide Adenylyltransferase, Nucleus (rxn35310_c), EC 2.7.7.1, 2.7.7.18
   ATP + Nicotinate ribonucleotide -> Deamido-NAD + PPi  (cytosol)
   Genes: smf:Smon_0517 or ssp:SSP1164 or clt:CM240_1495 or mul:MUL_3692

15. Nad(+) Synthetase (rxn32216_c), EC 6.3.1.5, 6.3.5.1
   ATP + NH3 + Deamido-NAD -> NAD + PPi + AMP + 2 H+  (cytosol)
   Genes: ssp:SSP0879

16. Deamino-NAD+ nucleotidohydrolase (rxn02154_c), EC 3.6.1.22, 3.6.1.9
   H2O + Deamido-NAD <-> AMP + 2 H+ + Nicotinate ribonucleotide  (cytosol)
   Genes: cug:C1N91_03625